435590.9.PATRIC.KEGGprot.bhi (csbl/cdifficile_diet_interactions), a genome-scale metabolic model of an organism or community that the file does not name: subsystems with one or two reactions
The model file names no subsystems; reactions are grouped by the subsystem or pathway that their identifiers have in BiGG, VMH, KEGG or MetaCyc, so a group may be only a fragment of its pathway.
Gene identifiers with a prefix, such as tsc:TSC_c19250, appear to be sequence matches in KEGG and can belong to other species.

lactose degradation II
- H2O + 3-Ketolactose <-> beta-D-Glucose + 3-Keto-beta-D-galactose in the cytosol. 3-Ketolactose Hydrolase (EC 3.2.1.23), encoded by tsc:TSC_c19250 or bvu:BVU_2694 or bvu:BVU_0301 or bvu:BVU_4134 or bvu:BVU_1365 or bcel:BcellWH2_04483 or bvu:BVU_1808 or ttf:THTE_2820 or bvu:BVU_1151 or psn:Pedsa_3402 or bvu:BVU_0536 or bvu:BVU_0391 or pbk:Back11_57910 or bvu:BVU_3844 or bvu:BVU_0997 or bvu:BVU_0607 or bvu:BVU_2171 or vbl:L21SP4_02132 or vbh:CMV30_05015 or zga:ZOBELLIA_2310 or bvu:BVU_0393 or bvu:BVU_2162 or alus:STSP2_02529 or bvu:BVU_2910 or bvu:BVU_1785 or lrs:PX52LOC_03356 or est:DN752_14270 or apv:Apar_0102 or alus:STSP2_02709 or dys:G7050_11075.

D-Alanine metabolism
- L-Alanine <-> D-Alanine in the cytosol. ALAR (EC 5.1.1.1), encoded by aps:CFPG_122.
- ATP + 2 D-Alanine -> ADP + Phosphate + H+ + Ala-Ala in the cytosol. ALAALAr (EC 6.3.2.4), encoded by bvu:BVU_0547 or hhy:Halhy_2387.

Carbon fixation in photosynthetic organisms
- D-fructose-6-phosphate + Glyceraldehyde3-phosphate <-> D-Xylulose5-phosphate + D-Erythrose4-phosphate in the cytosol. Transketolase, Putative (EC 2.2.1.1), encoded by bvu:BVU_0358 or bvu:BVU_2318 or bvu:BVU_0359.
- Glycerone-phosphate + D-Erythrose4-phosphate <-> Sedoheptulose 1,7-bisphosphate in the cytosol. Sedoheptulose 1,7-Bisphosphate D-Glyceraldehyde-3-Phosphate-Lyase (EC 4.1.2.-, 4.1.2.13), encoded by bvu:BVU_1894 or bvu:BVU_1671 or bvu:BVU_3516.

Biosynthesis of ansamycins
- ribose-5-phosphate + Aminofructose 6-phosphate <-> Iminoerythrose 4-phosphate + Sedoheptulose7-phosphate in the cytosol. 1-deoxy-1-imino-D-erythrose 4-phosphate synthase (EC 2.2.1.1), encoded by bvu:BVU_0358 or bvu:BVU_2318 or bvu:BVU_0359.

beta-alanine biosynthesis II
- ATP + CoA + Propionate -> Propionyl-CoA + PPi + AMP + H+ in the cytosol. Propionate--Coa Ligase (EC 6.2.1.1, 6.2.1.17), encoded by rch:RUM_09930 or bvu:BVU_0574.

Arachidonic acid metabolism
- 15(S)-HPETE + 2 GSH -> Oxidized glutathione + 15(S)-HETE + H2O in the cytosol. Glutathione: 15-HPETE oxidoreductase (EC 1.11.1.9), encoded by ttz:FHG85_06940 or bvu:BVU_3460 or naq:D0T90_07775 or tsv:DSM104635_02338 or spsc:E2P86_13955 or salh:HMF8227_01363.
- 5(S)-HPETE + 2 GSH -> 5-HETE + H2O + Oxidized glutathione in the cytosol. Glutathione: 5-HPETE oxidoreductase (EC 1.11.1.9), encoded by ttz:FHG85_06940 or bvu:BVU_3460 or naq:D0T90_07775 or tsv:DSM104635_02338 or spsc:E2P86_13955 or salh:HMF8227_01363.

Metabolism of xenobiotics by cytochrome P450
- Chloral hydrate + NADH + H+ <-> Trichloroethanol + H2O + NAD in the cytosol. Trichloroethanol:NAD+ oxidoreductase (EC 1.1.1.1), encoded by bvu:BVU_0760 or bfr:BF1290.

Naphthalene degradation
- (2-Naphthyl)methanol + NAD <-> 2-Naphthaldehyde + NADH + H+ in the cytosol. Alcohol:Nad+ Oxidoreductase (EC 1.1.1.1), encoded by bvu:BVU_0760 or bfr:BF1290.
- 1-Naphthalenemethanol + NAD <-> 1-Naphthaldehyde + NADH + H+ in the cytosol. 1-Hydroxymethylnaphthalene:Nad+ Oxidoreductase (EC 1.1.1.1), encoded by bvu:BVU_0760 or bfr:BF1290.

Fluorobenzoate degradation
- 5-Fluoromuconolactone + H2O <-> F- + 2 H+ + Maleylacetate in the cytosol. 5-fluoromuconolactone lactonohydrolase (EC 3.1.1.45), encoded by lgl:AO203_08880 or thc:TCCBUS3UF1_17280 or nod:FOH10_14140.
- 4-Fluoromuconolactone + H2O <-> 2 H+ + F- + Maleylacetate in the cytosol. 4-fluoromuconolactone lactonohydrolase (EC 3.1.1.45), encoded by lgl:AO203_08880 or thc:TCCBUS3UF1_17280 or nod:FOH10_14140.

Phenylpropanoid biosynthesis
- beta-D-Glucosyl-2-coumarinate + H2O <-> 2-Coumarinate + beta-D-Glucose in the cytosol. Beta-D-Glucosyl-2-Coumarinate Glucohydrolase (EC 3.2.1.21), encoded by bvu:BVU_0556 or bvu:BVU_0741 or bvu:BVU_0131 or salh:HMF8227_00894 or lpk:LACPI_0678 or bvu:BVU_1162.
- 5-Hydroxyferuloyl-CoA + S-Adenosyl-L-methionine <-> Sinapoyl-CoA + S-Adenosyl-homocysteine + H+ in the cytosol. S-Adenosyl-L-Methionine:Caffeoyl-Coa 3-O-Methyltransferase (EC 2.1.1.104), encoded by bvu:BVU_0875.

Butirosin and neomycin biosynthesis
- FMN + NADPH + H+ <-> FMNH2 + NADP in the cytosol. FMN reductase (EC 1.5.1.-, 1.5.1.29, 1.5.1.38), encoded by fpla:A4U99_00840 or mpi:Mpet_2012 or bvu:BVU_0002 or ald:GFH31_09690.
- NAD + FMNH2 <-> NADH + FMN + H+ in the cytosol. FMNH2:NAD+ oxidoreductase (EC 1.5.1.-, 1.5.1.29, 1.5.1.39), encoded by psil:PMA3_18105 or mpi:Mpet_2012 or ald:GFH31_09690.

Ether lipid metabolism
- Plasmenylethanolamine + H2O <-> Aminoethanol + 2-Acyl-1-(1-alkenyl)-sn-glycero-3-phosphate + H+ in the cytosol. R07385 (EC 3.1.4.4), encoded by pfg:AB870_00235.

Styrene degradation
- Acrylamide + H2O -> Acrylate + NH3 in the cytosol. Acrylamidase (EC 3.5.1.4), encoded by lagg:B0E33_10030 or vei:Veis_0353.

Tryptophan metabolism
- Indole-3-acetamide + H2O -> Indoleacetate + NH3 in the cytosol. Indole Acetamide Hydrolase (EC 3.5.1.4), encoded by lagg:B0E33_10030 or vei:Veis_0353.

Lipoic acid metabolism
- Apoprotein + Octanoyl-ACP <-> Protein N6-(octanoyl)lysine + ACP + H+ in the cytosol. octanoyl-[acp]:protein N6-octanoyltransferase (EC 2.3.1.181), encoded by pgi:PG_1343 or bvu:BVU_3026.

Glycosphingolipid biosynthesis - ganglio series
- GM2 + H2O <-> N-Acetyl-beta-D-galactosamine + GM3 in the cytosol. N-Acetyl-D-galactosaminyl-(N-acetylneuraminyl)-D-galactosyl-D- glucosylceramide N-acetylhexosaminohydrolase (EC 3.2.1.52), encoded by bvu:BVU_1196 or bvu:BVU_0085 or sor:SOR_1642 or bvu:BVU_4136 or bvu:BVU_4138 or bvu:BVU_0537 or bvu:BVU_0392 or bvu:BVU_2209 or gdj:Gdia_1396 or fgg:FSB75_00750 or run:DR864_15900 or bvu:BVU_3245 or ark:D6B99_12610.

molybdenum cofactor biosynthesis
- Molybdopterin + ATP <-> 5'-O-{[({[(5aR,8R,9aR)-2-amino-4-oxo-6-sulfanyl-7-sulfido-3,5,5a,8,9a,10-hexahydro-4H-pyrano[3,2-g]pteridin-8-yl]methoxy}phosphinato)oxy]phosphinato}adenosine + PPi in the cytosol. ATP:molybdopterin adenylyltransferase (EC 2.7.7.75), encoded by rpne:NCTC8284_03738.
- Molybdate + 5'-O-{[({[(5aR,8R,9aR)-2-amino-4-oxo-6-sulfanyl-7-sulfido-3,5,5a,8,9a,10-hexahydro-4H-pyrano[3,2-g]pteridin-8-yl]methoxy}phosphinato)oxy]phosphinato}adenosine + H+ <-> Mo-molybdopterin + H2O + AMP in the cytosol. Adenylyl-Molybdopterin:Molybdate Molybdate Transferase (Amp-Forming) (EC 2.10.1.1), encoded by iva:Isova_2221 or aai:AARI_04680.

N-Glycan biosynthesis
- Dolichyl phosphate + H+ + GDP-mannose <-> Dolichyl phosphate D-mannose + GDP in the cytosol. GDPmannose:dolichyl-phosphate O-beta-D-mannosyltransferase (EC 2.4.1.83), encoded by cyj:Cyan7822_4440 or bvu:BVU_2259 or alq:C7Y71_004035 or fnu:FN1094 or kal:KALB_4415.

pyruvate fermentation to acetate and lactate I
- NAD + CoA + Pyruvate <-> NADH + CO2 + Acetyl-CoA in the cytosol. Pyruvate Dehydrogenase (EC 1.2.1.-, 1.2.1.M10, 1.2.4.1), encoded by bvu:BVU_1109.

superpathway of cytosolic glycolysis (plants), pyruvate dehydrogenase and TCA cycle
- NAD + CoA + 2-Oxoglutarate <-> NADH + CO2 + Succinyl-CoA in the cytosol. 2-Oxoglutarate dehydrogenase complex (EC 1.2.1.M9, 1.2.4.2, 1.8.1.4), encoded by bvu:BVU_1109.

Ascorbate and aldarate metabolism
- L-Galactose + NAD <-> L-Galactono-1,4-lactone + NADH + H+ in the cytosol. L-Galactose:Nad+ 1-Oxidoreductase (EC 1.1.1.122, 1.1.1.316), encoded by ppsc:EHS13_10495 or palb:EJC50_05875.

Benzoate degradation
- 4-Carboxymuconolactone + H+ -> 3-oxoadipate-enol-lactone + CO2 in the cytosol. 4-Carboxymuconolactone carboxy-lyase (EC 4.1.1.44), encoded by bvu:BVU_2208 or vbc:C5Q97_18630.

Biosynthesis of unsaturated fatty acids
- 3-Oxostearoyl-CoA + NADPH + H+ <-> 3-Hydroxystearoyl-CoA + NADP in the cytosol. rxn07573 (EC 1.1.1.-), encoded by ffo:FFONT_1065 or bvu:BVU_1011 or bvu:BVU_0384.

enterobacterial common antigen biosynthesis
- Undecaprenylphosphate + UDP-N-acetylglucosamine <-> Undecaprenyl diphospho N-acetyl-glucosamine + UMP in the cytosol. Udp-N-Acetyl-D-Glucosamine:Undecaprenyl-Phosphate N-Acetyl-D-Glucosamine Phosphotransferase (EC 2.7.8.33), encoded by parc:CI960_03185 or bcel:BcellWH2_01416 or gur:Gura_3046 or dti:Desti_2538 or ffa:FFWV33_16615.

Polycyclic aromatic hydrocarbon degradation
- Phthalate-4,5-cis-dihydrodiol + NAD -> 4,5-Dihydroxyphthalate + NADH + H+ in the cytosol. Cis-4,5-Dihydroxycyclohexa-1(6),2-Diene-1,2-Dicarboxylate:Nad+ Oxidoreductase (EC 1.3.1.64), encoded by cna:AB433_10230.

Biosynthesis of type II polyketide products
- Plicamycin -> 4'-keto-mithramycin + 2 H+ in the cytosol. R09354, encoded by ag:CAK50787.

Lysine degradation
- L-Lysine <-> L-beta-Lysine in the cytosol. L-Lysine 2,3-aminomutase (EC 5.4.3.2), encoded by bvu:BVU_2729.

cyanate degradation
- H+ + H2CO3 <-> H2O + CO2 in the cytosol. Carbonic acid hydro-lyase (EC 4.2.1.1), encoded by alg:AQULUS_11450 or bvu:BVU_0341.

Limonene and pinene degradation
- Perillyl alcohol + NAD <-> Perillaldehyde + NADH + H+ in the cytosol. Perillyl-alcohol:NAD+ oxidoreductase (EC 1.1.1.144), encoded by ag:AAC25032.

Flavone and flavonol biosynthesis
- Luteolin 7-O-[beta-D-glucuronosyl-(1->2)-beta-D-glucuronide]-4'-O-beta-D- glucuronide + H2O <-> Luteolin 7-O-beta-D-diglucuronide + beta-D-Glucuronic acid in the cytosol. beta-D-glucuronoside glucuronosohydrolase (EC 3.2.1.31), encoded by rup:DTQ70_20825.

Kdo transfer to lipid IVA III (Chlamydia)
- CMP-KDO + kdo2-lipid iva <-> Kdo3-lipid IVA + CMP + H+ in the cytosol. Cmp-3-Deoxy-D-Manno-Oct-2-Ulosonate:(Kdo)2-Lipid Iva 3-Deoxy-D-Manno-Oct-2-Ulosonate Transferase [(2->8) Glycosidic Bond-Forming] (EC 2.4.99.14), encoded by bvu:BVU_1476.

superpathway of (Kdo)2-lipid A biosynthesis
- D-Ribulose5-phosphate <-> D-Arabinose5-phosphate in the cytosol. D-Arabinose-5-Phosphate Aldose-Ketose-Isomerase (EC 5.3.1.13), encoded by bvu:BVU_1271.

Penicillin and cephalosporin biosynthesis
- Cephalosporin C + H2O <-> Deacetylcephalosporin C + Acetate + H+ in the cytosol. Cephalosporin-C acetylhdrolase (EC 3.1.1.41), encoded by marf:CJ739_1188 or ams:AMIS_29890.

Caprolactam degradation
- N-Cyclohexylformamide + H+ <-> Cyclohexyl isocyanide + H2O in the cytosol. N-cyclohexylformamide hydro-lyase (EC 4.2.1.103), encoded by pste:PSTEL_11775.

rubber biosynthesis
- Isopentenyldiphosphate + Farnesyldiphosphate -> trans,trans,cis-Geranylgeranyl diphosphate + PPi + H+ in the cytosol. Farnesyl Diphosphate:Isopentenyl Diphosphate Farnesyl Cistransferase (EC 2.5.1.-), no gene assigned.

nitrite-dependent anaerobic methane oxidation
- 2 NO <-> O2 + N2 in the cytosol. R09996, no gene assigned.

nitrate reduction I (denitrification)
- Nitrite [extracellular] + Nitrate [extracellular] <-> Nitrite [cytosol] + Nitrate [cytosol]. nitrate transport in via nitrite antiport, no gene assigned.

poly(ribitol phosphate) wall teichoic acid biosynthesis I (B. subtilis)
- Undecaprenyl diphospho N-acetyl-glucosamine + UDP-N-acetyl-D-mannosamine <-> N-Acetyl-beta-D-mannosaminyl-1,4-N-acetyl-D- glucosaminyldiphosphoundecaprenol + UDP in the cytosol. Udp-N-Acetyl-D-Mannosamine:N-Acetyl-Beta-D-Glucosaminyldiphosphoundecaprenol Beta-1,4-N-Acetylmannosaminyltransferase (EC 2.4.1.187), no gene assigned.

iron reduction and absorption
- 2 Fe2+ [extracellular] <-> 2 Fe2+ [cytosol]. RXN-9458.ce, no gene assigned.

4-aminophenol degradation
- H2O + H+ + p-Aminophenol <-> Quinol + NH3 in the cytosol. benzene-1,4-diol synthase (EC 3.5.4.-), no gene assigned.

L-lysine biosynthesis I
- Pyruvate + L-Aspartate4-semialdehyde -> Dihydrodipicolinate + 2 H2O + H+ in the cytosol. L-Aspartate-4-Semialdehyde Hydro-Lyase (Adding Pyruvate And Cyclizing) (EC 4.2.1.52), no gene assigned.

ATP biosynthesis
- H2O [extracellular] + ATP [cytosol] + 3 H+ [extracellular] <-> ADP [cytosol] + Phosphate [cytosol] + 4 H+ [cytosol]. Coupling Factors (F0, F1 And Cf1) (EC 3.6.3.14, 7.1.2.2), no gene assigned.

L-proline biosynthesis II (from arginine)
- H2O + 2 H+ + Citrulline <-> CO2 + NH3 + Ornithine in the cytosol. Citrullinase (EC 3.5.1.20), no gene assigned.

thiazole component of thiamine diphosphate biosynthesis IV
- NAD + Glycine + H2S -> 2-carboxylate-4-methyl-5-beta-(ethyl adenosine 5-diphosphate) thiazole + 3 H2O + H+ + Nicotinamide in the cytosol. rxn45535_c (EC 2.4.2.59), no gene assigned.

L-methionine biosynthesis IV (archaea)
- 3 H+ + H2S + L-Aspartate4-semialdehyde + 2 Reduced-ferredoxins <-> H2O + Homocysteine + 2 Oxidized-ferredoxins in the cytosol. rxn41427_c (EC 2.8.1.m), no gene assigned.

thiazole biosynthesis III (eukaryotes)
- H2O + 2-carboxylate-4-methyl-5-beta-(ethyl adenosine 5-diphosphate) thiazole -> CO2 + AMP + H+ + 4-Methyl-5--2-phosphoethyl-thiazole in the cytosol. Rxnqt-4301.C, no gene assigned.

oleoresin monoterpene volatiles biosynthesis
- Geranyldiphosphate -> PPi + H+ + (-)-beta-Phellandrene in the cytosol. (-)-Beta-Phellandrene Synthase (EC 4.2.3.52), no gene assigned.

superpathway of fatty acid biosynthesis initiation (E. coli)
- Malonyl-acyl-carrierprotein- <-> CO2 + Acetyl-ACP in the cytosol. MALONYL-ACPDECARBOX-RXN (EC 2.3.1.-, 2.3.1.41, 4.1.1.-), no gene assigned.

Bisphenol degradation
- H2O + 4-Hydroxyphenylacetate <-> Acetate + Quinol in the cytosol. 4-Hydroxyphenylacetate Hydrolase (EC 3.1.1.-, 3.1.1.2), no gene assigned.

nitrate reduction V (assimilatory)
- 4 H+ + Nitrite + 3 NADH-P-OR-NOP <-> 2 H2O + NH3 + 3 NAD(P)+ in the cytosol. Nitrite reductase (NAD(P)H) (EC 1.7.1.4), no gene assigned.

nitrogen fixation I (ferredoxin)
- 16 H2O + 16 ATP + N2 + 8 Reduced-ferredoxins <-> 16 ADP + 16 Phosphate + 2 NH3 + 6 H+ + H2 + 8 Oxidized-ferredoxins in the cytosol. NITROGENASE-RXN (EC 1.18.6.1), no gene assigned.

superpathway of fatty acid biosynthesis II (plant)
- H2O + Palmitoyl-ACP <-> Palmitate + ACP in the cytosol. fatty-acyl-ACP hydrolase (EC 3.1.2.14), no gene assigned.

superpathway of pyrimidine deoxyribonucleotides de novo biosynthesis (E. coli)
- Oxidized-NrdH-Proteins + H2O + dCDP <-> Reduced-NrdH-Proteins + CDP in the cytosol. rxn48388_c, no gene assigned.
- 4 H+ + CDP + Oxidized-NrdH-Proteins <-> H2O + dCDP + Reduced-NrdH-Proteins in the cytosol. RIBONUCLEOSIDE-DIP-REDUCTII-RXN (EC 1.17.4.-), no gene assigned.

hydrogen production I
- NAD + 2 H2 + 2 Oxidized-ferredoxins <-> NADH + 3 H+ + 2 Reduced-ferredoxins in the cytosol. bifurcating [FeFe] hydrogenase (EC 1.12.1.4), no gene assigned.

1,3-propanediol biosynthesis (engineered)
- D-Glucose [extracellular] + H+ [extracellular] <-> D-Glucose [cytosol] + H+ [cytosol]. D-glucose transport in via proton symport, no gene assigned.